A KEGG organism pathway
Organism: Methylobacterium sp. XJLW (Prokaryotes > Bacteria > Alphaproteobacteria > Methylobacterium)
The steps and any description are KEGG's general ones. This genome's genes are matched to them by orthology.
Only part of this genome's gene assignments is listed here.

Genes:
* A3862_02185: DNA ligase (NAD(+)) LigA [K01972; EC 6.5.1.2]
* A3862_16410: DNA polymerase III subunit chi [K02339; EC 2.7.7.7]
* A3862_09990: DNA polymerase III subunit epsilon [K02342; EC 2.7.7.7]
* A3862_27820: DNA mismatch repair protein MutS [K03555]
* A3862_01945: DNA mismatch repair protein MutL [K03572]
* A3862_20330: exonuclease VII large subunit [K03601; EC 3.1.11.6]
* A3862_27580: exodeoxyribonuclease VII large subunit [K03601; EC 3.1.11.6]
* A3862_17800: single-stranded-DNA-specific exonuclease RecJ [K07462; EC 3.1.-.-]

The pathway described above: Mismatch repair - Methylobacterium sp. XJLW
KEGG pathway metx03430
Class: Genetic Information Processing > Replication and repair

DNA mismatch repair (MMR) is a highly conserved biological pathway that plays a key role in maintaining genomic stability. MMR corrects DNA mismatches generated during DNA replication, thereby preventing mutations from becoming permanent in dividing cells. MMR also suppresses homologous recombination and was recently shown to play a role in DNA damage signaling. Defects in MMR are associated with genome-wide instability, predisposition to certain types of cancer including HNPCC, resistance to certain chemotherapeutic agents, and abnormalities in meiosis and sterility in mammalian systems. The Escherichia coli MMR pathway has been extensively studied and is well characterized. In E. coli, the mismatch-activated MutS-MutL-ATP complex licenses MutH to incise the nearest unmethylated GATC sequence. UvrD and an exonuclease generate a gap. This gap is filled by pol III and DNA ligase. The GATC sites are then methylated by Dam. Several human MMR proteins have been identified based on their homology to E. coli MMR proteins. These include human homologs of MutS and MutL. Although E. coli MutS and MutL proteins are homodimers, human MutS and MutL homologs are heterodimers. The role of hemimethylated dGATC sites as a signal for strand discrimination is not conserved from E. coli to human. Human MMR is presumed to be nick-directed in vivo, and is thought to discriminate daughter and template strands using a strand-specific nick.
